# Cysteine and methionine metabolism - Streptococcus sp. KHUD_012
KEGG pathway stkd00270
Organism: Streptococcus sp. KHUD_012
Derived from the reference map by orthology, which does not show that the pathway is active here.
Only part of this genome's gene assignments is listed here.
Class: Metabolism > Amino acid metabolism

[Reactions]
- L-Methionine => S-Adenosyl-L-methionine. Orthophosphate + Diphosphate + S-Adenosyl-L-methionine <=> ATP + L-Methionine + H2O (R00177, EC 2.5.1.6). Catalysed by S-adenosylmethionine synthetase: metK (ABVF55_07060).
